# Sulfur cycle - Aerococcus viridans
KEGG pathway avs01320
Organism: Aerococcus viridans (Prokaryotes > Bacteria > Bacilli > Aerococcus)
The steps and any description are KEGG's general ones. This genome's genes are matched to them by orthology.
Class: Pathway map

Sulfur is one of the six most common chemical elements CHNOPS that constitute living organisms. This map shows a biogeochemical cycle of sulfur compounds and how different microorganisms are responsible for chemical transformations under different environments including atmospheric, hydrospheric and lithospheric environments. Details of chemical reactions and responsible enzymes are shown in map00920 for Sulfur metabolism. Here chemical transformations are represented by KEGG modules, including sulfur reduction from elemental sulfur to hydrogen sulfide by sulfur-reducing bacteria and archaea, sulfide oxidation from hydrogen sulfide to elemental sulfur by sulfur-oxidizing phototrophs, sulfur oxidataion from thiosulfate to sulfate by sulfur-oxidizing chemotrophs, dissimilatory sulfate reduction by sulfate-reducing bacteria and archaea, and assimilatory sulfate reduction by both prokaryotes and eukaryotes excluding animals.

Reactions
  Hydrogen sulfide => L-Cysteine. O-Acetyl-L-serine + Hydrogen sulfide <=> L-Cysteine + Acetate (R00897, EC 2.5.1.47). Catalysed by cysteine synthase: AWM76_01030, AWM76_01565, AWM76_01860.

Modules complete in this genome
  Cysteine biosynthesis, serine => cysteine (M00021)
